A KEGG organism pathway
Organism: Capnocytophaga sp. oral taxon 323 (Prokaryotes > Bacteria > Bacteroidota > Capnocytophaga)
Genes are placed on KEGG's reference pathway by orthology. The organism may not use every step.

[Reactions]
Phosphatidylcholine => (9Z,12Z,15Z)-Octadecatrienoic acid. Phosphatidylcholine + H2O <=> 1-Acyl-sn-glycero-3-phosphocholine + (9Z,12Z,15Z)-Octadecatrienoic acid (R07859, EC 3.1.1.4). Catalysed by phospholipase A1/A2: AM608_03380.
Phosphatidylcholine => (9Z,12Z,15Z)-Octadecatrienoic acid. Phosphatidylcholine + H2O <=> 2-Acyl-sn-glycero-3-phosphocholine + (9Z,12Z,15Z)-Octadecatrienoic acid (R07860, EC 3.1.1.32). Catalysed by phospholipase A1/A2: AM608_03380.

The pathway described above: alpha-Linolenic acid metabolism - Capnocytophaga sp. oral taxon 323
KEGG pathway col00592
Class: Metabolism > Lipid metabolism
